Peptidoglycan biosynthesis in Francisella tularensis subsp. tularensis WY96-3418
Subsystem of 418136.12 (emmamglass/PATHGENN), a genome-scale metabolic model of Francisella tularensis subsp. tularensis WY96-3418. It holds 6 reactions and 9 genes.
The model file names no subsystems; reactions are grouped by the subsystem or pathway that their identifiers have in BiGG, VMH, KEGG or MetaCyc, so a group may be only a fragment of its pathway.
Identifiers like lyz:DCE79_17135 are KEGG genes, often of other species, which seem to stand in for this genome's matching genes.

reaction | equation | compartment | EC | gene rule | PMID
rxn03901_c: Undecaprenyl-diphosphate phosphohydrolase | Bactoprenyl diphosphate + H2O -> Undecaprenylphosphate + Phosphate + 2 H+ | cytosol | 3.6.1.27 | lyz:DCE79_17135 or bthu:YBT1518_15075 or psed:DM292_00360 | -
rxn03903_c: Udpmurac(Oyl-L-Ala-D-Gamma-Glu-L-Lys-D-Ala-D-Ala):Undecaprenyl-Phosphate Phospho-N-Acetylmuramoyl-Pentapeptide-Transferase | UDPMurAc(oyl-L-Ala-D-gamma-Glu-L-Lys-D-Ala-D-Ala) + Undecaprenylphosphate <-> MurAc(oyl-L-Ala-D-gamma-Glu-L-Lys-D-Ala-D-Ala)-diphospho- undecaprenol + UMP | cytosol | 2.7.8.13 | ftq:RO31_0510 | -
rxn03904_c: Udp-N-Acetylmuramoyl-L-Alanyl-Gamma-D-Glutamyl-Meso-2,6-Diaminopimeloyl-D-Alanyl-D-Alanine:Undecaprenyl-Phosphate Phospho-N-Acetylmuramoyl-Pentapeptide-Transferase | Undecaprenylphosphate + UDP-N-acetylmuramoyl-L-alanyl-D-glutamyl-6-carboxy-L-lysyl-D-alanyl- D-alanine <-> Undecaprenyl-diphospho-N-acetylmuramoyl-L-alanyl-D-glutamyl-meso-2-6-diaminopimeloyl-D-alanyl-D-alanine + UMP | cytosol | 2.7.8.13 | ftq:RO31_0510 | -
rxn03408_c: Udp-N-Acetyl-D-Glucosamine:Undecaprenyl-Diphospho-N-Acetylmuramoyl-L-Alanyl-Gamma-D-Glutamyl-Meso-2,6-Diaminopimeloyl-D-Alanyl-D-Alanine 4-Beta-N-Acetylglucosaminlytransferase | Undecaprenyl-diphospho-N-acetylmuramoyl-L-alanyl-D-glutamyl-meso-2-6-diaminopimeloyl-D-alanyl-D-alanine + UDP-N-acetylglucosamine <-> Undecaprenyl-diphospho-N-acetylmuramoyl--N-acetylglucosamine-L-ala-D-glu-meso-2-6-diaminopimeloyl-D-ala-D-ala + UDP | cytosol | 2.4.1.227 | ftw:FTW_0608 or lxy:O159_16300 | -
rxn03933_c: Udp-N-Acetyl-D-Glucosamine:N-Acetyl-Alpha-D-Muramyl(Oyl-L-Ala-Gamma-D-Glu-L-Lys-D-Ala-D-Ala)-Diphosphoundecaprenol 4-Beta-N-Acetylglucosaminlytransferase | UDP-N-acetylglucosamine + MurAc(oyl-L-Ala-D-gamma-Glu-L-Lys-D-Ala-D-Ala)-diphospho- undecaprenol <-> Undecaprenyl-diphospho-N-acetylmuramoyl-(N-acetylglucosamine)-L-alanyl-gamma-D-glutamyl-L-lysyl-D-alanyl-D-alanine + UDP | cytosol | 2.4.1.227 | ftw:FTW_0608 or lxy:O159_16300 | -
rxn03140_c: Udp-N-Acetylmuramoyl-L-Alanyl-D-Glutamyl-L-Lysine:Alanyl-D-Alanine Ligase (Adp-Forming) | UDP-N-acetylmuramoyl-L-alanyl-D-glutamyl-L-lysine + ATP + Ala-Ala <-> UDP-N-acetylmuramoyl-L-alanyl-D-glutamyl-L-lysyl-D-alanyl-D-alanine + ADP + Phosphate + H+ | cytosol | 6.3.2.10 | net:Neut_0908 or ftw:FTW_1651 or halk:CUU95_12670 | -

Genes: lyz:DCE79_17135, bthu:YBT1518_15075, psed:DM292_00360, net:Neut_0908, ftw:FTW_1651, halk:CUU95_12670, ftq:RO31_0510, ftw:FTW_0608, lxy:O159_16300